Valine, leucine, and isoleucine metabolism in Homo sapiens
Subsystem of ecModel_batch (SysBioChalmers/EnzymeConstrained_humanModels), a genome-scale metabolic model of Homo sapiens. It holds 94 reactions and 40 genes.

1. (No1)
   AKG [cytosol] + valine [cytosol] + 2.2474e-07 prot_P54687 [extracellular] → 3-methyl-2-oxobutyrate [cytosol] + glutamate [cytosol]
   Genes: BCAT1

2. Formation of 2-Hydroxy-Isovalerate (arm)
   3-methyl-2-oxobutyrate + H+ + NADH → pmet_2HIVc  (cytosol)
   Genes: (LDHB and LDHA) or LDHB or LDHA or UEVLD

3. Formation of 2-Hydroxy-Isovalerate (No1)
   1.0415e-06 prot_P07195 [extracellular] + 1.0415e-06 prot_P00338 [extracellular] + pmet_2HIVc [cytosol] → NAD+ [cytosol] + 2-Hydroxy-Isovalerate [cytosol]
   Genes: LDHB and LDHA

4. Formation of 2-Hydroxy-Isovalerate (reversible) (arm)
   NAD+ + 2-Hydroxy-Isovalerate → pmet_2HIVc_REV  (cytosol)
   Genes: (LDHB and LDHA) or LDHB or LDHA or UEVLD

5. Formation of 2-Hydroxy-Isovalerate (reversible) (No1)
   4.6296e-06 prot_P07195 [extracellular] + 4.6296e-06 prot_P00338 [extracellular] + pmet_2HIVc_REV [cytosol] → 3-methyl-2-oxobutyrate [cytosol] + H+ [cytosol] + NADH [cytosol]
   Genes: LDHB and LDHA

6. Formation of 2-Hydroxy-Isovalerate (reversible) (No2)
   4.6296e-06 prot_P07195 [extracellular] + pmet_2HIVc_REV [cytosol] → 3-methyl-2-oxobutyrate [cytosol] + H+ [cytosol] + NADH [cytosol]
   Genes: LDHB

7. Formation of 2-Hydroxy-Isovalerate (reversible) (No3)
   4.6296e-06 prot_P00338 [extracellular] + pmet_2HIVc_REV [cytosol] → 3-methyl-2-oxobutyrate [cytosol] + H+ [cytosol] + NADH [cytosol]
   Genes: LDHA

8. Formation of 2-Hydroxy-Isovalerate (reversible) (No4)
   4.6296e-06 prot_Q8IX04 [extracellular] + pmet_2HIVc_REV [cytosol] → 3-methyl-2-oxobutyrate [cytosol] + H+ [cytosol] + NADH [cytosol]
   Genes: UEVLD

9. Formation of 2-Hydroxy-Isovalerate (No2)
   1.0415e-06 prot_P07195 [extracellular] + pmet_2HIVc [cytosol] → NAD+ [cytosol] + 2-Hydroxy-Isovalerate [cytosol]
   Genes: LDHB

10. Formation of 2-Hydroxy-Isovalerate (No3)
   1.0415e-06 prot_P00338 [extracellular] + pmet_2HIVc [cytosol] → NAD+ [cytosol] + 2-Hydroxy-Isovalerate [cytosol]
   Genes: LDHA

11. Formation of 2-Hydroxy-Isovalerate (No4)
   1.0415e-06 prot_Q8IX04 [extracellular] + pmet_2HIVc [cytosol] → NAD+ [cytosol] + 2-Hydroxy-Isovalerate [cytosol]
   Genes: UEVLD

12. (No1)
   AKG [mitochondria] + valine [mitochondria] + 2.2474e-07 prot_O15382 [extracellular] → 3-methyl-2-oxobutyrate [mitochondria] + glutamate [mitochondria]
   Genes: BCAT2

13. (No1)
   3-methyl-2-oxobutyrate [mitochondria] + CoA [mitochondria] + NAD+ [mitochondria] + 2.9551e-05 prot_P12694 [extracellular] + 2.9551e-05 prot_P21953 [extracellular] + 2.9551e-05 prot_Q6ZNR0 [extracellular] → CO2 [mitochondria] + isobutyryl-CoA [mitochondria] + NADH [mitochondria]
   Genes: BCKDHB and TMEM91 and BCKDHA

14. (arm)
   isobutyryl-CoA + ubiquinone → pmet_HMR_3751  (mitochondria)
   Genes: ACADS or ACADSB

15. (No1)
   6.825e-06 prot_P16219 [extracellular] + pmet_HMR_3751 [mitochondria] → methacrylyl-CoA [mitochondria] + ubiquinol [mitochondria]
   Genes: ACADS

16. (No1)
   H2O [mitochondria] + methacrylyl-CoA [mitochondria] + 4.9017e-08 prot_P30084 [extracellular] + 4.9017e-08 prot_P40939 [extracellular] + 4.9017e-08 prot_Q08426 [extracellular] → 3-hydroxyisobutyryl-CoA [mitochondria]
   Genes: HADHA and EHHADH and ECHS1

17. (No1)
   3-hydroxyisobutyryl-CoA [mitochondria] + H2O [mitochondria] + 3.1211e-06 prot_Q6NVY1 [extracellular] → 3-hydroxyisobutyrate [mitochondria] + CoA [mitochondria] + H+ [mitochondria]
   Genes: HIBCH

18. (arm)
   3-hydroxyisobutyrate + NAD+ → pmet_HMR_3757  (mitochondria)
   Genes: HSD17B10 or HIBADH or HADH

19. (No1)
   1.5288e-07 prot_Q99714 [extracellular] + pmet_HMR_3757 [mitochondria] → 2-methyl-3-oxopropanoate [mitochondria] + H+ [mitochondria] + NADH [mitochondria]
   Genes: HSD17B10

20. (No1)
   2-methyl-3-oxopropanoate [mitochondria] + CoA [mitochondria] + NAD+ [mitochondria] + 2.2046e-05 prot_Q02252 [extracellular] → (R)-methylmalonyl-CoA [mitochondria] + H+ [mitochondria] + NADH [mitochondria]
   Genes: ALDH6A1

21. (No1)
   (R)-methylmalonyl-CoA [mitochondria] + 7.0323e-05 prot_P22033 [extracellular] → succinyl-CoA [mitochondria]
   Genes: MMUT

22. (No1)
   2-methyl-3-oxopropanoate [mitochondria] + CoA [mitochondria] + NAD+ [mitochondria] + 2.2046e-05 prot_Q02252 [extracellular] → CO2 [mitochondria] + NADH [mitochondria] + propanoyl-CoA [mitochondria]
   Genes: ALDH6A1

23. (No1)
   ATP [mitochondria] + HCO3- [mitochondria] + propanoyl-CoA [mitochondria] + 0.00013889 prot_P05165 [extracellular] + 0.00013889 prot_P05166 [extracellular] → ADP [mitochondria] + H+ [mitochondria] + methylmalonyl-CoA [mitochondria] + Pi [mitochondria]
   Genes: PCCB and PCCA

24. (No1)
   methylmalonyl-CoA [mitochondria] + 1.1574e-06 prot_Q96PE7 [extracellular] → (R)-methylmalonyl-CoA [mitochondria]
   Genes: MCEE

25. (No1)
   H+ [mitochondria] + methylmalonyl-CoA [mitochondria] + 2.0576e-06 prot_O95822 [extracellular] → CO2 [mitochondria] + propanoyl-CoA [mitochondria]
   Genes: MLYCD

26. (No1)
   propanoyl-CoA [mitochondria] + ubiquinone [mitochondria] + 1.4468e-05 prot_P11310 [extracellular] → acrylyl-CoA [mitochondria] + ubiquinol [mitochondria]
   Genes: ACADM

27. (arm)
   AMP + H+ + propanoyl-CoA → pmet_HMR_3796  (mitochondria)
   Genes: ACSS3 or ACSS2 or ACSS1

28. (No1)
   2.9551e-08 prot_Q9H6R3 [extracellular] + pmet_HMR_3796 [mitochondria] → CoA [mitochondria] + propinol adenylate [mitochondria]
   Genes: ACSS3

29. (reversible) (arm)
   CoA + propinol adenylate → pmet_HMR_3796_REV  (mitochondria)
   Genes: ACSS3 or ACSS2 or ACSS1

30. (reversible) (No1)
   1.917e-06 prot_Q9H6R3 [extracellular] + pmet_HMR_3796_REV [mitochondria] → AMP [mitochondria] + H+ [mitochondria] + propanoyl-CoA [mitochondria]
   Genes: ACSS3

31. (reversible) (No2)
   1.917e-06 prot_Q9NR19 [extracellular] + pmet_HMR_3796_REV [mitochondria] → AMP [mitochondria] + H+ [mitochondria] + propanoyl-CoA [mitochondria]
   Genes: ACSS2

32. (reversible) (No3)
   1.917e-06 prot_Q9NUB1 [extracellular] + pmet_HMR_3796_REV [mitochondria] → AMP [mitochondria] + H+ [mitochondria] + propanoyl-CoA [mitochondria]
   Genes: ACSS1

33. (No2)
   2.9551e-08 prot_Q9NR19 [extracellular] + pmet_HMR_3796 [mitochondria] → CoA [mitochondria] + propinol adenylate [mitochondria]
   Genes: ACSS2

34. (No3)
   2.9551e-08 prot_Q9NUB1 [extracellular] + pmet_HMR_3796 [mitochondria] → CoA [mitochondria] + propinol adenylate [mitochondria]
   Genes: ACSS1

35. (arm)
   2-methyl-3-oxopropanoate + H2O + NAD+ → pmet_HMR_3759  (mitochondria)
   Genes: ALDH3A2 or ALDH2 or ALDH1B1 or AOX1 or ALDH9A1 or ALDH7A1

36. (No1)
   7.9365e-05 prot_P51648 [extracellular] + pmet_HMR_3759 [mitochondria] → 2 H+ [mitochondria] + methylmalonate [mitochondria] + NADH [mitochondria]
   Genes: ALDH3A2

37. (No1)
   CoA [mitochondria] + H+ [mitochondria] + methylmalonate [mitochondria] + 2.2046e-05 prot_Q02252 [extracellular] → (R)-methylmalonyl-CoA [mitochondria] + H2O [mitochondria]
   Genes: ALDH6A1

38. (No2)
   7.9365e-05 prot_P05091 [extracellular] + pmet_HMR_3759 [mitochondria] → 2 H+ [mitochondria] + methylmalonate [mitochondria] + NADH [mitochondria]
   Genes: ALDH2

39. (No3)
   7.9365e-05 prot_P30837 [extracellular] + pmet_HMR_3759 [mitochondria] → 2 H+ [mitochondria] + methylmalonate [mitochondria] + NADH [mitochondria]
   Genes: ALDH1B1

40. (No4)
   9.2593e-06 prot_Q06278 [extracellular] + pmet_HMR_3759 [mitochondria] → 2 H+ [mitochondria] + methylmalonate [mitochondria] + NADH [mitochondria]
   Genes: AOX1

41. (No5)
   7.9365e-05 prot_P49189 [extracellular] + pmet_HMR_3759 [mitochondria] → 2 H+ [mitochondria] + methylmalonate [mitochondria] + NADH [mitochondria]
   Genes: ALDH9A1

42. (No6)
   7.9365e-05 prot_P49419 [extracellular] + pmet_HMR_3759 [mitochondria] → 2 H+ [mitochondria] + methylmalonate [mitochondria] + NADH [mitochondria]
   Genes: ALDH7A1

43. (No2)
   pmet_HMR_3757 [mitochondria] + 1.8396e-05 prot_P31937 [extracellular] → 2-methyl-3-oxopropanoate [mitochondria] + H+ [mitochondria] + NADH [mitochondria]
   Genes: HIBADH

44. (No3)
   1.5288e-07 prot_Q16836 [extracellular] + pmet_HMR_3757 [mitochondria] → 2-methyl-3-oxopropanoate [mitochondria] + H+ [mitochondria] + NADH [mitochondria]
   Genes: HADH

45. (No2)
   6.825e-06 prot_P45954 [extracellular] + pmet_HMR_3751 [mitochondria] → methacrylyl-CoA [mitochondria] + ubiquinol [mitochondria]
   Genes: ACADSB

46. (reversible) (No1)
   dihydrolipoamide [mitochondria] + isobutyryl-CoA [mitochondria] + 6.2749e-06 prot_P11182 [extracellular] → CoA [mitochondria] + S-(2-methylpropanoyl)-dihydrolipoamide [mitochondria]
   Genes: DBT

47. (No1)
   CoA [mitochondria] + S-(2-methylpropanoyl)-dihydrolipoamide [mitochondria] + 6.2749e-06 prot_P11182 [extracellular] → dihydrolipoamide [mitochondria] + isobutyryl-CoA [mitochondria]
   Genes: DBT

48. (No1)
   3-methyl-2-oxobutyrate [mitochondria] + H+ [mitochondria] + lipoamide [mitochondria] + 2.9551e-05 prot_P12694 [extracellular] + 2.9551e-05 prot_P21953 [extracellular] + 2.9551e-05 prot_Q6ZNR0 [extracellular] → CO2 [mitochondria] + S-(2-methylpropanoyl)-dihydrolipoamide [mitochondria]
   Genes: BCKDHB and TMEM91 and BCKDHA

49. (No1)
   AKG [cytosol] + isoleucine [cytosol] + 2.2474e-07 prot_P54687 [extracellular] → 2-oxo-3-methylvalerate [cytosol] + glutamate [cytosol]
   Genes: BCAT1

50. Formation of 2-Hydroxy-3-Methyl-Valerate (arm)
   2-oxo-3-methylvalerate + H+ + NADH → pmet_2H3MVc  (cytosol)
   Genes: (LDHB and LDHA) or LDHB or LDHA or UEVLD

51. Formation of 2-Hydroxy-3-Methyl-Valerate (No1)
   1.0415e-06 prot_P07195 [extracellular] + 1.0415e-06 prot_P00338 [extracellular] + pmet_2H3MVc [cytosol] → NAD+ [cytosol] + 2-Hydroxy-3-Methyl-Valerate [cytosol]
   Genes: LDHB and LDHA

52. Formation of 2-Hydroxy-3-Methyl-Valerate (reversible) (arm)
   NAD+ + 2-Hydroxy-3-Methyl-Valerate → pmet_2H3MVc_REV  (cytosol)
   Genes: (LDHB and LDHA) or LDHB or LDHA or UEVLD

53. Formation of 2-Hydroxy-3-Methyl-Valerate (reversible) (No1)
   4.6296e-06 prot_P07195 [extracellular] + 4.6296e-06 prot_P00338 [extracellular] + pmet_2H3MVc_REV [cytosol] → 2-oxo-3-methylvalerate [cytosol] + H+ [cytosol] + NADH [cytosol]
   Genes: LDHB and LDHA

54. Formation of 2-Hydroxy-3-Methyl-Valerate (reversible) (No2)
   4.6296e-06 prot_P07195 [extracellular] + pmet_2H3MVc_REV [cytosol] → 2-oxo-3-methylvalerate [cytosol] + H+ [cytosol] + NADH [cytosol]
   Genes: LDHB

55. Formation of 2-Hydroxy-3-Methyl-Valerate (reversible) (No3)
   4.6296e-06 prot_P00338 [extracellular] + pmet_2H3MVc_REV [cytosol] → 2-oxo-3-methylvalerate [cytosol] + H+ [cytosol] + NADH [cytosol]
   Genes: LDHA

56. Formation of 2-Hydroxy-3-Methyl-Valerate (reversible) (No4)
   4.6296e-06 prot_Q8IX04 [extracellular] + pmet_2H3MVc_REV [cytosol] → 2-oxo-3-methylvalerate [cytosol] + H+ [cytosol] + NADH [cytosol]
   Genes: UEVLD

57. Formation of 2-Hydroxy-3-Methyl-Valerate (No2)
   1.0415e-06 prot_P07195 [extracellular] + pmet_2H3MVc [cytosol] → NAD+ [cytosol] + 2-Hydroxy-3-Methyl-Valerate [cytosol]
   Genes: LDHB

58. Formation of 2-Hydroxy-3-Methyl-Valerate (No3)
   1.0415e-06 prot_P00338 [extracellular] + pmet_2H3MVc [cytosol] → NAD+ [cytosol] + 2-Hydroxy-3-Methyl-Valerate [cytosol]
   Genes: LDHA

59. Formation of 2-Hydroxy-3-Methyl-Valerate (No4)
   1.0415e-06 prot_Q8IX04 [extracellular] + pmet_2H3MVc [cytosol] → NAD+ [cytosol] + 2-Hydroxy-3-Methyl-Valerate [cytosol]
   Genes: UEVLD

60. (No1)
   AKG [mitochondria] + isoleucine [mitochondria] + 2.2474e-07 prot_O15382 [extracellular] → 2-oxo-3-methylvalerate [mitochondria] + glutamate [mitochondria]
   Genes: BCAT2

61. (No1)
   2-oxo-3-methylvalerate [mitochondria] + H+ [mitochondria] + lipoamide [mitochondria] + 2.9551e-05 prot_P12694 [extracellular] + 2.9551e-05 prot_P21953 [extracellular] + 2.9551e-05 prot_Q6ZNR0 [extracellular] → CO2 [mitochondria] + S-(2-methylbutanoyl)-dihydrolipoamide [mitochondria]
   Genes: BCKDHB and TMEM91 and BCKDHA

62. (No1)
   CoA [mitochondria] + S-(2-methylbutanoyl)-dihydrolipoamide [mitochondria] + 6.2749e-06 prot_P11182 [extracellular] → 2-methylbutyryl-CoA [mitochondria] + dihydrolipoamide [mitochondria]
   Genes: DBT

63. (arm)
   2-methylbutyryl-CoA + ubiquinone → pmet_HMR_3783  (mitochondria)
   Genes: ACADS or ACADSB

64. (No1)
   6.825e-06 prot_P16219 [extracellular] + pmet_HMR_3783 [mitochondria] → tiglyl-CoA [mitochondria] + ubiquinol [mitochondria]
   Genes: ACADS

65. (No1)
   H2O [mitochondria] + tiglyl-CoA [mitochondria] + 4.9017e-08 prot_P30084 [extracellular] + 4.9017e-08 prot_P40939 [extracellular] + 4.9017e-08 prot_Q08426 [extracellular] → (S)-3-hydroxy-2-methylbutyryl-CoA [mitochondria]
   Genes: HADHA and EHHADH and ECHS1

66. (arm)
   (S)-3-hydroxy-2-methylbutyryl-CoA + NAD+ → pmet_HMR_3823  (mitochondria)
   Genes: HSD17B10 or HADH

67. (No1)
   1.5288e-07 prot_Q99714 [extracellular] + pmet_HMR_3823 [mitochondria] → 2-methylacetoacetyl-CoA [mitochondria] + H+ [mitochondria] + NADH [mitochondria]
   Genes: HSD17B10

68. (No1)
   2-methylacetoacetyl-CoA [mitochondria] + CoA [mitochondria] + 1.8769e-05 prot_P40939 [extracellular] + 1.8769e-05 prot_P42765 [extracellular] + 1.8769e-05 prot_P55084 [extracellular] → acetyl-CoA [mitochondria] + propanoyl-CoA [mitochondria]
   Genes: HADHA and HADHB and ACAA2

69. (reversible) (arm)
   2-methylacetoacetyl-CoA + H+ + NADH → pmet_HMR_3823_REV  (mitochondria)
   Genes: HSD17B10 or HADH

70. (reversible) (No1)
   5.4466e-07 prot_Q99714 [extracellular] + pmet_HMR_3823_REV [mitochondria] → (S)-3-hydroxy-2-methylbutyryl-CoA [mitochondria] + NAD+ [mitochondria]
   Genes: HSD17B10

71. (reversible) (No2)
   5.4466e-07 prot_Q16836 [extracellular] + pmet_HMR_3823_REV [mitochondria] → (S)-3-hydroxy-2-methylbutyryl-CoA [mitochondria] + NAD+ [mitochondria]
   Genes: HADH

72. (No2)
   1.5288e-07 prot_Q16836 [extracellular] + pmet_HMR_3823 [mitochondria] → 2-methylacetoacetyl-CoA [mitochondria] + H+ [mitochondria] + NADH [mitochondria]
   Genes: HADH

73. (reversible) (arm)
   tiglyl-CoA + ubiquinol → pmet_HMR_3783_REV  (mitochondria)
   Genes: ACADS or ACADSB

74. (reversible) (No1)
   6.825e-06 prot_P16219 [extracellular] + pmet_HMR_3783_REV [mitochondria] → 2-methylbutyryl-CoA [mitochondria] + ubiquinone [mitochondria]
   Genes: ACADS

75. (reversible) (No2)
   6.825e-06 prot_P45954 [extracellular] + pmet_HMR_3783_REV [mitochondria] → 2-methylbutyryl-CoA [mitochondria] + ubiquinone [mitochondria]
   Genes: ACADSB

76. (No2)
   6.825e-06 prot_P45954 [extracellular] + pmet_HMR_3783 [mitochondria] → tiglyl-CoA [mitochondria] + ubiquinol [mitochondria]
   Genes: ACADSB

77. (No1)
   2-oxo-3-methylvalerate [mitochondria] + CoA [mitochondria] + NAD+ [mitochondria] + 2.9551e-05 prot_P12694 [extracellular] + 2.9551e-05 prot_P21953 [extracellular] + 2.9551e-05 prot_Q6ZNR0 [extracellular] → 2-methylbutyryl-CoA [mitochondria] + CO2 [mitochondria] + NADH [mitochondria]
   Genes: BCKDHB and TMEM91 and BCKDHA

78. (arm)
   2-methyl-3-oxopropanoate + H2O + NAD+ → pmet_HMR_4797  (cytosol)
   Genes: ALDH3A2 or ALDH2 or ALDH1B1 or ALDH9A1 or ALDH7A1

79. (No1)
   7.9365e-05 prot_P51648 [extracellular] + pmet_HMR_4797 [cytosol] → 2 H+ [cytosol] + methylmalonate [cytosol] + NADH [cytosol]
   Genes: ALDH3A2

80. (No2)
   7.9365e-05 prot_P05091 [extracellular] + pmet_HMR_4797 [cytosol] → 2 H+ [cytosol] + methylmalonate [cytosol] + NADH [cytosol]
   Genes: ALDH2

81. (No3)
   7.9365e-05 prot_P30837 [extracellular] + pmet_HMR_4797 [cytosol] → 2 H+ [cytosol] + methylmalonate [cytosol] + NADH [cytosol]
   Genes: ALDH1B1

82. (No4)
   7.9365e-05 prot_P49189 [extracellular] + pmet_HMR_4797 [cytosol] → 2 H+ [cytosol] + methylmalonate [cytosol] + NADH [cytosol]
   Genes: ALDH9A1

83. (No5)
   7.9365e-05 prot_P49419 [extracellular] + pmet_HMR_4797 [cytosol] → 2 H+ [cytosol] + methylmalonate [cytosol] + NADH [cytosol]
   Genes: ALDH7A1

84. (No1)
   AKG [cytosol] + leucine [cytosol] + 2.2474e-07 prot_P54687 [extracellular] → 4-methyl-2-oxopentanoate [cytosol] + glutamate [cytosol]
   Genes: BCAT1

85. (No1)
   AKG [mitochondria] + leucine [mitochondria] + 2.2474e-07 prot_O15382 [extracellular] → 4-methyl-2-oxopentanoate [mitochondria] + glutamate [mitochondria]
   Genes: BCAT2

86. (No1)
   4-methyl-2-oxopentanoate [mitochondria] + H+ [mitochondria] + lipoamide [mitochondria] + 2.9551e-05 prot_P12694 [extracellular] + 2.9551e-05 prot_P21953 [extracellular] + 2.9551e-05 prot_Q6ZNR0 [extracellular] → CO2 [mitochondria] + S-(3-methylbutanoyl)-dihydrolipoamide [mitochondria]
   Genes: BCKDHB and TMEM91 and BCKDHA

87. (No1)
   CoA [mitochondria] + S-(3-methylbutanoyl)-dihydrolipoamide [mitochondria] + 6.2749e-06 prot_P11182 [extracellular] → dihydrolipoamide [mitochondria] + isovaleryl-CoA [mitochondria]
   Genes: DBT

88. (reversible) (No1)
   isovaleryl-CoA [mitochondria] + ubiquinone [mitochondria] + 2.7778e-05 prot_P26440 [extracellular] → 3-methylcrotonyl-CoA [mitochondria] + ubiquinol [mitochondria]
   Genes: IVD

89. (No1)
   3-methylcrotonyl-CoA [mitochondria] + ubiquinol [mitochondria] + 2.7778e-05 prot_P26440 [extracellular] → isovaleryl-CoA [mitochondria] + ubiquinone [mitochondria]
   Genes: IVD

90. (No1)
   3-methylcrotonyl-CoA [mitochondria] + ATP [mitochondria] + HCO3- [mitochondria] + 6.9444e-05 prot_Q96RQ3 [extracellular] + 6.9444e-05 prot_Q9HCC0 [extracellular] → 3-methylglutaconyl-CoA [mitochondria] + ADP [mitochondria] + H+ [mitochondria] + Pi [mitochondria]
   Genes: MCCC1 and MCCC2

91. (No1)
   3-methylglutaconyl-CoA [mitochondria] + H2O [mitochondria] + 2.0129e-06 prot_Q13825 [extracellular] → HMG-CoA [mitochondria]
   Genes: AUH

92. (reversible) (No1)
   HMG-CoA [mitochondria] + 4.085e-05 prot_Q13825 [extracellular] → 3-methylglutaconyl-CoA [mitochondria] + H2O [mitochondria]
   Genes: AUH

93. (No1)
   4-methyl-2-oxopentanoate [mitochondria] + CoA [mitochondria] + NAD+ [mitochondria] + 2.9551e-05 prot_P12694 [extracellular] + 2.9551e-05 prot_P21953 [extracellular] + 2.9551e-05 prot_Q6ZNR0 [extracellular] → CO2 [mitochondria] + isovaleryl-CoA [mitochondria] + NADH [mitochondria]
   Genes: BCKDHB and TMEM91 and BCKDHA

94. (No1)
   2-methyl-3-oxopropanoate [cytosol] + H2O [cytosol] + O2 [cytosol] + 9.2593e-06 prot_Q06278 [extracellular] → H+ [cytosol] + H2O2 [cytosol] + methylmalonate [cytosol]
   Genes: AOX1

Genes: HADHA, HADHB, ACAA2, PCCB, PCCA, ACADM, MCEE, MMUT, BCAT1, BCAT2, HSD17B10, HIBADH, HADH, ALDH6A1, ALDH3A2, ALDH2, ALDH1B1, ALDH9A1, ALDH7A1, DBT, BCKDHB, TMEM91, BCKDHA, MLYCD, ACADS, ACADSB, EHHADH, ECHS1, HIBCH, AOX1, IVD, MCCC1, MCCC2, AUH, ACSS3, ACSS2, ACSS1, LDHB, LDHA, UEVLD